SRR9220534.asm1 (Gibbons-Lab/2021_microbiome_course_data): Butanoate metabolism
Organism: an organism or community that the file does not name
14 reactions and 21 genes.
The model file names no subsystems; reactions are grouped by the subsystem or pathway that their identifiers have in BiGG, VMH, KEGG or MetaCyc, so a group may be only a fragment of its pathway.

reaction | equation | compartment | EC | gene rule | PMID
ALCD4y: Alcohol dehydrogenase (butanol) NADP depnedent | Butanol + NADP+ → Butanal + H+ + NADPH | cytosol | 1.1.1.-, 1.1.1.1, 1.1.1.188, 1.1.1.2, 1.1.1.21 | k141_20_74 | -
BTS: Butanol synthase | Butanal + H+ + NADH ⇌ 1-Butanol + NAD+ | cytosol | 1.1.1.- | k141_100_184 or k141_108_177 or k141_20_74 or k141_37_351 or k141_46_13 or k141_48_119 | -
BTS_nadph: Butanol synthase (NADPH) | Butanal + H+ + NADPH → 1-Butanol + NADP+ | cytosol | 1.1.1.-, 1.1.1.1, 1.1.1.188, 1.1.1.2, 1.1.1.21 | k141_20_74 or k141_76_103 | -
BDH: 3-HYDROXYBUTYRATE-DEHYDROGENASE-RXN | (R)-3-Hydroxybutanoate + NAD+ ⇌ Acetoacetate + H+ + NADH | cytosol | 1.1.1.30 | k141_64_151 | -
BNOCA | Butanoyl-CoA + H+ + NADPH → Butanal + CoA + NADP+ | cytosol | - | k141_20_74 | -
BTCOARx: Butyryl-coA reductase (NADH) | Butanoyl-CoA + H+ + NADH → Butanal + CoA + NAD+ | cytosol | 1.2.1.10, 1.2.1.57, 1.2.1.87 | k141_20_74 | -
BTDD_RR: R R  butanediol dehydrogenase | R R 2 3 Butanediol + NAD+ ⇌ R Acetoin + H+ + NADH | cytosol | 1.1.1.4 | k141_37_197 or k141_37_390 or k141_48_20 or k141_76_77 | -
ACTD: Acetoin dehydrogenase | R Acetoin + NAD+ → Diacetyl + H+ + NADH | cytosol | 1.1.1.303 | k141_37_351 or k141_64_151 | -
ACTD_1 | Diacetyl + NADH + H+ → R Acetoin + NAD+ | cytosol | - | k141_102_67 | -
ACTDa: Acetoin dehydrogenase | R Acetoin + NADP+ → Diacetyl + H+ + NADPH | cytosol | - | k141_37_351 or k141_64_151 | -
SAOR | Diacetyl + NADH + H+ → S-acetoin + NAD+ | cytosol | - | k141_102_67 | -
AAAN | Acetaldehyde + Acetyl-CoA + H+ + NADH ⇌ S-acetoin + CoA + NAD+ | cytosol | - | k141_46_96 | -
HCO3E: HCO3 equilibration reaction | CO2 + H2O ⇌ H+ + Bicarbonate | cytosol | 4.2.1.1 | k141_20_42 or k141_75_75 or k141_97_55 (can also be spontaneous) | -
HMGL_2 | Hydroxymethylglutaryl CoA → Acetoacetate + Acetyl-CoA | cytosol | - | k141_108_278 or k141_52_5 or k141_64_15 or k141_75_161 | -

Genes: k141_46_96, k141_37_351, k141_64_151, k141_102_67, k141_20_74, k141_37_197, k141_37_390, k141_48_20, k141_76_77, k141_100_184, k141_108_177, k141_46_13, k141_48_119, k141_76_103, k141_20_42, k141_75_75, k141_97_55, k141_108_278, k141_52_5, k141_64_15, k141_75_161